Geraniol degradation in Lactiplantibacillus plantarum
Subsystem of Lactobacillus plantarum strain Nizo2494 (Tjmoutinho/Lactobacillus), a genome-scale metabolic model of Lactiplantibacillus plantarum. It holds 4 reactions and 2 genes.
The model file names no subsystems; reactions are grouped by the subsystem or pathway that their identifiers have in BiGG, VMH, KEGG or MetaCyc, so a group may be only a fragment of its pathway.

1. rxn07875, EC 1.2.1.-, 1.2.1.86
   H2O + NAD + Geranial <=> NADH + 2 H+ + Geranic acid  (cytosol)
   Genes: 1590_._205_._peg_._2599

2. 3-hydroxy-3-(4-methylpent-3-en-1-yl)glutaryl-CoA acetate-lyase (7-methyl-3-oxooct-6-enoyl-CoA-forming), EC 4.1.3.26, 4.1.3.4
   3-Hydroxy-3-(4-methylpent-3-en-1-yl)glutaryl-CoA <=> Acetate + 7-Methyl-3-oxo-6-octenoyl-CoA  (cytosol)
   Genes: 1590_._205_._peg_._1594

3. rxn07876, EC 1.2.1.-
   H2O + NAD + (R)-(+)-Citronellal <=> NADH + 2 H+ + Citronellate  (cytosol)
   Genes: 1590_._205_._peg_._2599

4. rxn07885, EC 1.2.1.-
   H2O + NAD + (S)-(-)-Citronellal <=> NADH + 2 H+ + Citronellate  (cytosol)
   Genes: 1590_._205_._peg_._2599

Genes: 1590_._205_._peg_._2599, 1590_._205_._peg_._1594